One subsystem of AGORA2 Streptococcus agalactiae BSU253, a genome-scale metabolic model of Streptococcus agalactiae BSU253, version 2.01: 19 reactions and 12 genes.

1. beta-fructofuranosidase, EC 3.2.1.26
   H2O + Sucrose 6-phosphate => D-Fructose + D-Glucose 6-phosphate  (cytosol)

2. glycogen synthase (ADPGlc), EC 2.4.1.21
   ADP alpha-D-glucoside(2-) => ADP + Glycogen + H+  (cytosol)
   Genes: SAG0098_RS113725

3. glycogen phosphorylase
   Glycogen + phosphate => D-Glucose 1-phosphate  (cytosol)
   Genes: glgP or SAG0098_RS111245

4. 3 phospho D glyceroyl phosphate alpha D glucose 1 phosphate 6 phosphotransferase
   3-Phospho-D-glyceroyl phosphate + D-Glucose 1-phosphate => 3-Phospho-D-glycerate + Alpha-D-Glucose 1,6-bisphosphate  (cytosol)
   Genes: SAG0098_RS113445

5. D Glucose 1 phosphate D glucose 1 phosphate 6 phosphotransferase irreversible
   2 D-Glucose 1-phosphate + H+ => Alpha-D-Glucose 1,6-bisphosphate + D-glucose  (cytosol)
   Genes: WP_001062634.1

6. Sucrose:sucrose 1F-beta-D-fructosyltransferase
   2 Sucrose <=> 1F-beta-D-Fructosylsucrose + D-glucose  (cytosol)
   Genes: WP_000276178.1 or SAG0098_RS117330

7. Maltodextrin phosphorylase (maltopentaose), EC 2.4.1.1
   maltopentaose + phosphate <=> D-Glucose 1-phosphate + Maltotetraose  (cytosol)
   Genes: glgP or SAG0098_RS111245

8. Maltodextrin phosphorylase (maltohexaose), EC 2.4.1.1
   Maltohexaose + phosphate <=> D-Glucose 1-phosphate + maltopentaose  (cytosol)
   Genes: glgP or SAG0098_RS111245

9. Maltodextrin phosphorylase (maltoheptaose), EC 2.4.1.1
   maltoheptaose + phosphate <=> D-Glucose 1-phosphate + Maltohexaose  (cytosol)
   Genes: SAG0098_RS111245 or glgP

10. Amylomaltase (maltohexaose), EC 2.4.1.25
   Maltose + Maltohexaose => D-glucose + maltoheptaose  (cytosol)
   Genes: SAG0098_RS111240

11. Amylomaltase (maltopentaose), EC 2.4.1.25
   Maltose + maltopentaose => D-glucose + Maltohexaose  (cytosol)
   Genes: SAG0098_RS111240

12. Amylomaltase (maltotetraose), EC 2.4.1.25
   Maltose + Maltotetraose => D-glucose + maltopentaose  (cytosol)
   Genes: SAG0098_RS111240

13. maltose-6-phosphate hydrolase, EC 3.2.1.122
   H2O + Maltose 6-phosphate => D-Glucose 6-phosphate + D-glucose  (cytosol)

14. Maltodextrin Glucosidase (Maltotriose), EC 3.2.1.20
   H2O + maltotriose => D-glucose + Maltose  (cytosol)

15. Amylomaltase (maltotriose), EC 2.4.1.25
   Maltose + maltotriose => D-glucose + Maltotetraose  (cytosol)
   Genes: SAG0098_RS111240

16. maltose O-acetyltransferase, EC 2.3.1.79
   Acetyl-CoA + Maltose <=> Acetyl-maltose + CoA  (cytosol)
   Genes: SAG0098_RS113010

17. pullulane hydrolysis by alpha-1,6 pullulanase and alpha-amylase, EC 3.2.1.41
   399 H2O + pullulan (n=1200 repeat units, alpha-1,4 and alph-1,6 bounds) => 400 maltotriose  (extracellular space)

18. trehalose-6-phosphate hydrolase, EC 3.2.1.93
   H2O + alpha,alpha-Trehalose 6-phosphate => D-Glucose 6-phosphate + D-glucose  (cytosol)
   Genes: SAG0098_RS114905

19. Alpha, Alpha-Trehalase, EC 3.2.1.28
   H2O + Trehalose => 2 D-glucose  (cytosol)
   Genes: WP_000966723.1 or SAG0098_RS114475

Genes: SAG0098_RS111240, SAG0098_RS113445, WP_001062634.1, glgP, SAG0098_RS111245, SAG0098_RS113725, SAG0098_RS113010, WP_000276178.1, SAG0098_RS117330, SAG0098_RS114905, WP_000966723.1, SAG0098_RS114475

Subsystem: Starch and sucrose metabolism